One subsystem of AGORA2 Enterococcus faecalis UAA1489, a genome-scale metabolic model of Enterococcus faecalis UAA1489, version 2.01: 7 reactions and 6 genes.

1. 4-hydroxy-tetrahydrodipicolinate synthase
   L-Aspartate 4-semialdehyde + Pyruvate ⇌ 4-hydroxy-tetrahydrodipicolinate + H2O + H+  (cytosol)
   Genes: 1158976.3.1163.peg

2. 4-hydroxy-tetrahydrodipicolinate reductase
   4-hydroxy-tetrahydrodipicolinate + H+ + NADH ⇌ H2O + NAD+ + 2,3,4,5-Tetrahydrodipicolinate  (cytosol)
   Genes: 1158976.3.1530.peg

3. L,L-diaminopimelate aminotransferase (irreversible)
   L-glutamate + H2O + H+ + 2,3,4,5-Tetrahydrodipicolinate → LL-2,6-Diaminoheptanedioate + 2-Oxoglutarate  (cytosol)
   Genes: 1158976.3.1113.peg

4. diaminopimelate epimerase, EC 5.1.1.7
   LL-2,6-Diaminoheptanedioate ⇌ meso-2,6-Diaminoheptanedioate  (cytosol)
   Genes: UA9_RS06395

5. Acetyl-L,L-diaminopimelate aminotransferase, EC 2.6.1.-
   2-Oxoglutarate + N6-Acetyl-LL-2,6-diaminoheptanedioate ⇌ N Acetyl L 2 amino 6 oxopimelate + L-glutamate  (cytosol)
   Genes: 1158976.3.1114.peg

6. N-acetyl-L,L-diaminopimelate deacetylase irreversible
   H2O + N6-Acetyl-LL-2,6-diaminoheptanedioate → LL-2,6-Diaminoheptanedioate + Acetate  (cytosol)
   Genes: 1158976.3.486_17.peg

7. lysine decarboxylase, EC 4.1.1.18
   H+ + L-lysine → 1,5-Diaminopentane + CO2  (cytosol)

Subsystem: Lysine metabolism